Propanoate metabolism in Escherichia coli KTE114
Subsystem of AGORA2 Escherichia coli KTE114, a genome-scale metabolic model of Escherichia coli KTE114, version 2.01. It holds 12 reactions and 17 genes.

1. S Propane 1 2 diol dehydratase (12PPDSDH), EC 4.2.1.28
   (S)-propane-1,2-diol → H2O + Propanal  (cytosol)
   Genes: WC5_RS02960 or WC5_RS02950 or WC5_RS02955
   MetaNetX MNXR7633

2. Acetoacetyl Coenzyme A:Acetate Coa-Transferase (AACOAT), EC 6.2.1.16
   Acetoacetate + ATP + CoA → Acetoacetyl-CoA + AMP + Diphosphate  (cytosol)
   Genes: WC5_RS06390 and unknown gene
   Rhea 16120; KEGG R01357; MetaNetX MNXR95136

3. Methylmalonyl-CoA mutase (MMM2r), EC 5.4.99.2
   Succinyl-CoA ⇌ (R)-methylmalonyl-CoA(5-)  (cytosol)
   Genes: WC5_RS19105
   MetaNetX MNXR3604

4. 2-Oxobutanoate formate lyase (OBTFL), EC 2.3.1.54
   2-Oxobutanoate + CoA → Formate + Propanoyl-CoA  (cytosol)
   Genes: (WC5_RS08205 or WC5_RS17700 or WC5_RS15955) or WC5_RS17700
   MetaNetX MNXR3938

5. 2-Methylcitrate Synthase (MCITS), EC 2.3.3.5
   H2O + Oxaloacetate + Propanoyl-CoA → 2-methylcitrate(3-) + CoA + H+  (cytosol)
   Genes: WC5_RS10270
   Rhea 23783; KEGG R00931; MetaNetX MNXR101417

6. 2-methylcitrate dehydratase (MCITD), EC 4.2.1.79
   2-methylcitrate(3-) → (Z)-but-2-ene-1,2,3-tricarboxylate + H2O  (cytosol)
   Genes: WC5_RS10265
   MetaNetX MNXR33677

7. 2-Methylisocitrate Dehydratase (MICITDr), EC 4.2.1.99
   (Z)-but-2-ene-1,2,3-tricarboxylate + H2O ⇌ (2S,3R)-3-hydroxybutane-1,2,3-tricarboxylate  (cytosol)
   Genes: WC5_RS04250
   MetaNetX MNXR3548

8. methylisocitrate lyase (MCITL2), EC 4.1.3.30
   (2S,3R)-3-hydroxybutane-1,2,3-tricarboxylate ⇌ Pyruvate + Succinate  (cytosol)
   Genes: WC5_RS10275
   MetaNetX MNXR3442

9. Phosphate acetyltransferase (PTA2), EC 2.3.1.8
   phosphate + Propanoyl-CoA → CoA + Propanoyl phosphate  (cytosol)
   Genes: WC5_RS01455
   MetaNetX MNXR4501

10. Propionate kinase (PPAKr), EC 2.7.2.1
   ADP + Propanoyl phosphate ⇌ ATP + Propionate  (cytosol)
   Genes: (WC5_RS01460 or WC5_RS17695) or WC5_RS17695
   MetaNetX MNXR4375

11. Acetate Coenzyme A Ligase (ADP-Forming) (ACCOAL), EC 6.2.1.13
   ATP + CoA + Propionate → ADP + phosphate + Propanoyl-CoA  (cytosol)
   Genes: WC5_RS16545 and WC5_RS10260
   MetaNetX MNXR95221

12. Acetyl Coenzyme A Synthase (Propionate) (ACS2), EC 6.2.1.17
   ATP + CoA + Propionate → AMP + Propanoyl-CoA + Diphosphate  (cytosol)
   Genes: WC5_RS10260
   MetaNetX MNXR95222